Glyoxylate and dicarboxylate metabolism in an organism or community that the file does not name
Subsystem of zhow (y1zh2/the-GEM-of-Kosakonia), a genome-scale metabolic model of an organism or community that the file does not name. It holds 3 reactions and 2 genes.
The model file names no subsystems; reactions are grouped by the subsystem or pathway that their identifiers have in BiGG, VMH, KEGG or MetaCyc, so a group may be only a fragment of its pathway.

reaction | equation | compartment | EC | gene rule | PMID
GLYCTO1: Glycolate oxidase | Glycolate + O2 => Glyoxylate + Hydrogen peroxide | cytosol | 1.1.3.15 | orf02478 | -
GLXO3r: Glyoxylate dehydrogenase | Glyoxylate + H2O + O2 => Hydrogen peroxide + H+ + Oxalate | cytosol | 1.2.3.5 | orf02652 | -
TRSARyr: Tartronate semialdehyde reductase (NADP) | 2-Hydroxy-3-oxopropanoate + H+ + NADPH => (R)-Glycerate + NADP+ | cytosol | - | - | -